halo_metacycmodel_80 (Halo-GEM): genome-scale metabolic model of an organism that the file does not name (continued)
- NAD salvage pathway III (to nicotinamide riboside): 2, 2
- pyridine nucleotide cycling (plants): 2, 3
- L-lysine biosynthesis V: 2, 6
- trans-zeatin biosynthesis: 2, 1
- N-end rule pathway I (prokaryotic): 2, 1
- formaldehyde oxidation II (glutathione-dependent): 2, 2
- nitrate reduction VIIIb (dissimilatory): 2, 2
- NADH to cytochrome bo oxidase electron transfer II: 2, 4
- NADH to cytochrome bd oxidase electron transfer II: 2, 4
- NAD/NADP-NADH/NADPH mitochondrial interconversion (yeast): 2, 2
- NADH to cytochrome bo oxidase electron transfer I: 2, 5
- succinate to cytochrome bo oxidase electron transfer: 2, 7
- syringate degradation: 2, 2
- methylgallate degradation: 2, 2
- protocatechuate degradation I (meta-cleavage pathway): 2, 2
- N-end rule pathway II (prokaryotic): 2, 1
- L-lysine degradation XI (mammalian): 2, 6
- aerobic respiration III (alternative oxidase pathway): 2, 6
- NADH to cytochrome bd oxidase electron transfer I: 2, 5
- pyruvate fermentation to acetate V: 2, 6
- desferrioxamine E biosynthesis: 2, 2
- desferrioxamine B biosynthesis: 2, 2
- nicotinate degradation III: 2, 2
- NADH to fumarate electron transfer: 2, 5
- nitrate reduction VIII (dissimilatory): 2, 3
- succinate to cytochrome bd oxidase electron transfer: 2, 7
- poly(ribitol phosphate) wall teichoic acid biosynthesis I (B. subtilis): 2, 2
- proline betaine degradation: 2, 3
- UDP-N-acetyl-alpha-D-mannosaminouronate biosynthesis: 2, 2
- isoprene degradation: 2, 1
- NAD biosynthesis from 2-amino-3-carboxymuconate semialdehyde: 2, 2
- Methanobacterium thermoautotrophicum biosynthetic metabolism: 2, 2
- L-arginine degradation VI (arginase 2 pathway): 2, 2
- hydroxymethylpyrimidine salvage: 2, 4
- 4-amino-2-methyl-5-diphosphomethylpyrimidine biosynthesis: 2, 5
- NAD phosphorylation and transhydrogenation: 2, 3
- L-cysteine biosynthesis IX (Trichomonas vaginalis): 2, 2
- pyridoxal 5'-phosphate salvage I: 2, 1
- chitin biosynthesis: 2, 4
- starch biosynthesis: 2, 4
- cardiolipin biosynthesis II: 2, 3
- cardiolipin biosynthesis III: 2, 3
- phosphatidylglycerol biosynthesis I (plastidic): 2, 3
- phosphatidylglycerol biosynthesis II (non-plastidic): 2, 3
- peptidoglycan biosynthesis I (meso-diaminopimelate containing): 2, 2
- beta-(1,4)-mannan degradation: 2, 2
- beta-1,4-D-mannosyl-N-acetyl-D-glucosamine degradation: 2, 2
- C4 photosynthetic carbon assimilation cycle, NADP-ME type: 2, 2
- lyngbyatoxin biosynthesis: 2, 2
- 10,13-epoxy-11-methyl-octadecadienoate biosynthesis: 2, 2
- NAD salvage pathway II (PNC IV cycle): 2, 2
- arabidopyrone biosynthesis: 2, 1
- formate assimilation into 5,10-methylenetetrahydrofolate: 2, 2
- bis(guanylyl molybdenum cofactor) biosynthesis: 2, 1
- autoinducer CAI-1 biosynthesis: 1, 1
- hydrogen sulfide biosynthesis II (mammalian): 1, 2
- L-lactaldehyde degradation (aerobic): 1, 2
- oleate biosynthesis III (cyanobacteria): 1, 1
- 3,6-anhydro-alpha-L-galactopyranose degradation: 1, 1
- D-galacturonate degradation I: 1, 1
- 4-deoxy-L-threo-hex-4-enopyranuronate degradation: 1, 1
- D-glucosaminate degradation: 1, 1
- Kdo transfer to lipid IVA II: 1, 1
- L-serine biosynthesis II: 1, 1
- [2Fe-2S] iron-sulfur cluster biosynthesis: 1, 1
- mevalonate degradation: 1, 1
- 4-hydroxymandelate degradation: 1, 1
- heme a biosynthesis: 1, 2
- 6-hydroxymethyl-dihydropterin diphosphate biosynthesis V (Pyrococcus): 1, 1
- tetrahydromethanopterin biosynthesis: 1, 1
- guanine and guanosine salvage II: 1, 2
- L-arginine degradation XII: 1, 1
- L-arginine degradation X (arginine monooxygenase pathway): 1, 1
- drosopterin and aurodrosopterin biosynthesis: 1, 1
- tetrahydromonapterin biosynthesis: 1, 1
- threo-tetrahydrobiopterin biosynthesis: 1, 1
- erythro-tetrahydrobiopterin biosynthesis II: 1, 1
- erythro-tetrahydrobiopterin biosynthesis I: 1, 1
- glutathione-mediated detoxification II: 1, 3
- ipsdienol biosynthesis: 1, 1
- (3R)-linalool biosynthesis: 1, 1
- viridicatumtoxin biosynthesis: 1, 1
- linalool biosynthesis I: 1, 1
- (3S)-linalool biosynthesis: 1, 1
- geranyl diphosphate biosynthesis: 1, 1
- folate polyglutamylation: 1, 2
- glycine betaine degradation II (mammalian): 1, 2
- glycine biosynthesis I: 1, 2
- glycolate and glyoxylate degradation III: 1, 3
- nitrate reduction V (assimilatory): 1, 4
- nitrate reduction VI (assimilatory): 1, 4
- L-glutamate biosynthesis III: 1, 4
- L-glutamate degradation IX (via 4-aminobutanoate): 1, 1
- ergothioneine biosynthesis I (bacteria): 1, 1
- homoglutathione biosynthesis: 1, 1
- cyclooctatin biosynthesis: 1, 1
- glutathione-peroxide redox reactions: 1, 1
- L-glutamine degradation I: 1, 1
- L-glutamate biosynthesis II: 1, 1
- L-glutamate degradation X: 1, 1
- 3,3'-thiodipropanoate degradation: 1, 1
- D-gluconate degradation: 1, 1
- L-idonate degradation: 1, 1
- sorbitol biosynthesis II: 1, 1
- trehalose degradation II (cytosolic): 1, 1
- trehalose degradation IV: 1, 1
- oleate beta-oxidation (thioesterase-dependent, yeast): 1, 1
- oleate beta-oxidation: 1, 1
- stachyose degradation: 1, 1
- superpathway of glycolysis and the Entner-Doudoroff pathway: 1, 1
- pentose phosphate pathway (oxidative branch) I: 1, 1
- D-glucarate degradation I: 1, 2
- 2-O-alpha-mannosyl-D-glycerate degradation: 1, 2
- D-galactarate degradation I: 1, 2
- D-altritol and galactitol degradation: 1, 1
- 4-aminobutanoate degradation V: 1, 2
- felinine and 3-methyl-3-sulfanylbutan-1-ol biosynthesis: 1, 1
- D-serine degradation: 1, 1
- L-tryptophan degradation II (via pyruvate): 1, 1
- L-cysteine degradation II: 1, 1
- L-serine degradation: 1, 1
- L-cysteine biosynthesis III (from L-homocysteine): 1, 1
- L-methionine degradation II: 1, 1
- hypoglycin biosynthesis: 1, 1
- sucrose degradation I (sucrose phosphotransferase): 1, 1
- sucrose degradation VII (sucrose 3-dehydrogenase): 1, 1
- mannitol cycle: 1, 1
- methyl phomopsenoate biosynthesis: 1, 1
- monoacylglycerol metabolism (yeast): 1, 1
- Lipid A-core biosynthesis (E. coli K-12): 1, 1
- carbon tetrachloride degradation II: 1, 1
- GDP-D-glycero-alpha-D-manno-heptose biosynthesis: 1, 1
- methylglyoxal degradation III: 1, 2
- sulfide oxidation IV (metazoa): 1, 1
- sulfide oxidation III (persulfide dioxygenase): 1, 1
- sulfur oxidation I (aerobic): 1, 1
- tetramethylpyrazine degradation: 1, 1
- D-threitol degradation: 1, 1
- tRNA-uridine 2-thiolation (thermophilic bacteria): 1, 1
- tRNA-uridine 2-thiolation (mammalian mitochondria): 1, 1
- tRNA-uridine 2-thiolation (cytoplasmic): 1, 1
- L-alanine biosynthesis III: 1, 1
- phosphatidylcholine resynthesis via glycerophosphocholine: 1, 1
- guanylyl molybdenum cofactor biosynthesis: 1, 1
- DIBOA-glucoside biosynthesis: 1, 2
- demethylmenaquinol-8 biosynthesis I: 1, 1
- vancomycin resistance I: 1, 1
- polymyxin resistance: 1, 1
- phosphatidate metabolism, as a signaling molecule: 1, 1
- guanosine deoxyribonucleotides de novo biosynthesis I: 1, 2
- 4-chlorocatechol degradation: 1, 1
- chlorosalicylate degradation: 1, 1
- adenosine deoxyribonucleotides de novo biosynthesis: 1, 1
- pyrimidine ribonucleosides salvage I: 1, 1
- pyrimidine ribonucleosides degradation: 1, 1
- pyrimidine ribonucleosides salvage II: 1, 1
- pyrimidine ribonucleosides salvage III: 1, 1
- pyrimidine nucleobases salvage II: 1, 1
- homocysteine and cysteine interconversion: 1, 1
- UTP and CTP dephosphorylation I: 1, 1
- UTP and CTP dephosphorylation II: 1, 1
- dimethylsulfoniopropanoate degradation III (demethylation): 1, 1
- bacilysin biosynthesis: 1, 1
- L-tyrosine biosynthesis II: 1, 1
- L-tyrosine biosynthesis III: 1, 1
- L-phenylalanine biosynthesis II: 1, 1
- cardenolide biosynthesis: 1, 1
- cannabinoid biosynthesis: 1, 2
- methanol oxidation to formaldehyde IV: 1, 2
- tunicamycin biosynthesis: 1, 1
- (8E,10E)-dodeca-8,10-dienol biosynthesis: 1, 1
- L-proline degradation: 1, 2
- ethylene biosynthesis II (microbes): 1, 2
- L-valine degradation II: 1, 1
- L-leucine degradation IV (Stickland reaction): 1, 1
- L-leucine degradation III: 1, 1
- L-isoleucine biosynthesis V: 1, 1
- L-isoleucine degradation II: 1, 1
- mandelate degradation I: 1, 1
- choline degradation IV: 1, 3
- glycine betaine biosynthesis III (plants): 1, 3
- glycine betaine biosynthesis II (Gram-positive bacteria): 1, 3
- superpathway of L-aspartate and L-asparagine biosynthesis: 1, 2
- L-asparagine degradation III (mammalian): 1, 2
- L-asparagine degradation I: 1, 2
- 3-hydroxy-4-methyl-anthranilate biosynthesis II: 1, 1
- 3-hydroxy-4-methyl-anthranilate biosynthesis I: 1, 1
- spermidine biosynthesis III: 1, 1
- arginine dependent acid resistance: 1, 1
- 4-hydroxy-2(1H)-quinolone biosynthesis: 1, 4
- acridone alkaloid biosynthesis: 1, 4
- adenosine nucleotides degradation III: 1, 1
- putrescine degradation IV: 1, 1
- putrescine degradation I: 1, 1
- staphyloxanthin biosynthesis: 1, 1
- acetaldehyde biosynthesis I: 1, 1
- pyruvate fermentation to ethanol II: 1, 1
- L-alanine degradation IV: 1, 1
- L-alanine degradation III: 1, 1
- L-alanine biosynthesis II: 1, 1
- menaquinol-8 biosynthesis: 1, 1
- adenine and adenosine salvage II: 1, 1
- fatty acid beta-oxidation I: 1, 1
- acyl carrier protein activation: 1, 1
- mevalonate pathway III (archaea): 1, 3
- mevalonate pathway I: 1, 3
- isoprene biosynthesis II (engineered): 1, 3
- mevalonate pathway II (archaea): 1, 3
- pyruvate fermentation to (S)-acetoin: 1, 3
- pyruvate fermentation to (R)-acetoin I: 1, 3
- pyruvate fermentation to (R)-acetoin II: 1, 3
- glycine degradation (Stickland reaction): 1, 2
- ethanol degradation III: 1, 1
- cis-genanyl-CoA degradation: 1, 1
- acetate conversion to acetyl-CoA: 1, 1
- triethylamine degradation: 1, 1
- 8-amino-7-oxononanoate biosynthesis III: 1, 1
- terminal olefins biosynthesis II: 1, 1
- lipoate biosynthesis and incorporation III (Bacillus): 1, 1
- lipoate biosynthesis and incorporation II: 1, 1
- paromamine biosynthesis II: 1, 1
- paromamine biosynthesis I: 1, 1
- S-methyl-5-thio-alpha-D-ribose 1-phosphate degradation II: 1, 1
- phenazine-1-carboxylate biosynthesis: 1, 2
- toluene degradation to benzoyl-CoA (anaerobic): 1, 1
- triclosan resistance: 1, 1
- di-trans,poly-cis-undecaprenyl phosphate biosynthesis: 1, 1
- octaprenyl diphosphate biosynthesis: 1, 1
- superpathway of (Kdo)2-lipid A biosynthesis: 1, 2
- uracil degradation III: 1, 1
- aminopropanol phosphate biosynthesis I: 1, 1
- 2,2'-dihydroxybiphenyl degradation: 1, 1
- 2,3-dihydroxybenzoate degradation: 1, 1
- 4-amino-3-hydroxybenzoate degradation: 1, 1
- catechol degradation to 2-hydroxypentadienoate II: 1, 1
- protocatechuate degradation III (para-cleavage pathway): 1, 1
- 3-chlorocatechol degradation III (meta pathway): 1, 1
- orthanilate degradation: 1, 1
- clavulanate biosynthesis: 1, 2
- plastoquinol-9 biosynthesis I: 1, 1
- vitamin E biosynthesis (tocopherols): 1, 1
- NADH repair: 1, 1
- androstenedione degradation: 1, 2
- urate conversion to allantoin I: 1, 2
- urate conversion to allantoin II: 1, 2
- phthiocerol biosynthesis: 1, 1
- palmitoleate biosynthesis II (plants and bacteria): 1, 1
- myo-inositol biosynthesis: 1, 1
- chitin degradation III (Serratia): 1, 1
- chitin degradation II (Vibrio): 1, 1
- candicidin biosynthesis: 1, 2
- methylglyoxal degradation VI: 1, 1
- methylthiopropanoate degradation I (cleavage): 1, 2
- thiosulfate oxidation I (to tetrathionate): 1, 1
- fatty acid beta-oxidation V (unsaturated, odd number, di-isomerase-dependent): 1, 1
- two-component alkanesulfonate monooxygenase: 1, 1
- arsenite oxidation I (respiratory): 1, 4
- superpathway of fatty acid biosynthesis initiation (E. coli): 1, 2
- fatty acid biosynthesis initiation II: 1, 2
- fatty acid biosynthesis (plant mitochondria): 1, 1
- traumatin and (Z)-3-hexen-1-yl acetate biosynthesis: 1, 1
- sulfoquinovosyl diacylglycerol biosynthesis: 1, 1
- tetrathionate reduction I (to thiosulfate): 1, 1
- gondoate biosynthesis (anaerobic): 1, 1
- glycine biosynthesis II: 1, 1
- mannosylglycerate biosynthesis I: 1, 1
- hydrogen production VI: 1, 2
- hydrogen production VIII: 1, 2
- L-glutamate degradation VII (to butanoate): 1, 2
- hydrogen production III: 1, 2
- L-pipecolate biosynthesis: 1, 1
- cellulose and hemicellulose degradation (cellulolosome): 1, 1
- triacylglycerol degradation: 1, 1
- methanofuran biosynthesis: 1, 1
- thioredoxin pathway: 1, 1
- gallate biosynthesis: 1, 1
- quinate degradation II: 1, 1
- quinate degradation I: 1, 1
- D-galactarate degradation II: 1, 1
- D-glucarate degradation II: 1, 1
- D-glucuronate degradation II: 1, 1
- D-galacturonate degradation II: 1, 1
- D-arabinose degradation III: 1, 1
- trans-4-hydroxy-L-proline degradation II: 1, 1
- phosphatidylcholine biosynthesis VI: 1, 1
- NAD salvage pathway IV (from nicotinamide riboside): 1, 1
- NAD biosynthesis III (from nicotinamide): 1, 1
- acetan biosynthesis: 1, 1
- xanthan biosynthesis: 1, 1
- 2-oxobutanoate degradation I: 1, 1
- 2-aminoethylphosphonate degradation II: 1, 1
- guanosine nucleotides degradation I: 1, 1
- gliotoxin biosynthesis: 1, 2
- plastoquinol-9 biosynthesis II: 1, 1
- ubiquinol-9 biosynthesis (prokaryotic): 1, 1
- ubiquinol-9 biosynthesis (eukaryotic): 1, 1
- glutathione degradation (DUG pathway - yeast): 1, 3
- limonene degradation III (to perillate): 1, 8
- 8-amino-7-oxononanoate biosynthesis II: 1, 1
- cis-zeatin biosynthesis: 1, 1
- L-asparagine biosynthesis III (tRNA-dependent): 1, 2
- 3-oxoadipate degradation: 1, 1
- phosphatidylcholine biosynthesis V: 1, 1
- glycerol-3-phosphate to cytochrome bo oxidase electron transfer: 1, 3
- D-lactate to cytochrome bo oxidase electron transfer: 1, 3
- pyruvate to cytochrome bo oxidase electron transfer: 1, 3
- gallate degradation II: 1, 1
- L-homomethionine biosynthesis: 1, 1
- 2-hydroxyparaconate and itatartarate biosynthesis: 1, 1
- phosphopantothenate biosynthesis III (archaebacteria): 1, 1
- L-lysine biosynthesis IV: 1, 5
- fructose degradation: 1, 1
- butanol and isobutanol biosynthesis (engineered): 1, 1
- 2,4,5-trichlorophenoxyacetate degradation: 1, 1
- arsenate detoxification III (mycothiol): 1, 1
- superpathway of glycolysis, pyruvate dehydrogenase, TCA, and glyoxylate bypass: 1, 4
- L-glutamine degradation II: 1, 3
- L-glutamate biosynthesis I: 1, 3
- oxalate degradation VI: 1, 2
- oxalate degradation III: 1, 2
- formate oxidation to CO2: 1, 2
- ATP biosynthesis: 1, 5
- adenosylcobalamin salvage from cobalamin: 1, 1
- cobalamin salvage (eukaryotic): 1, 1
- long chain fatty acid ester synthesis (engineered): 1, 1
- 5-methylbenzimidazolyl adenosylcobamide biosynthesis from adenosylcobinamide-GDP: 1, 1
- 5-methoxybenzimidazolyl adenosylcobamide biosynthesis from adenosylcobinamide-GDP: 1, 1
- methyl ketone biosynthesis (engineered): 1, 1
- fatty acid beta-oxidation (peroxisome, yeast): 1, 1
- fatty acid beta-oxidation VI (peroxisome): 1, 1
- fatty acid beta-oxidation II (peroxisome): 1, 1
- L-tryptophan degradation XII (Geobacillus): 1, 1
- alcaligin biosynthesis: 1, 1
- putrebactin biosynthesis: 1, 1
- tabtoxinine-beta-lactam biosynthesis: 1, 1
- D-malate degradation: 1, 1
- L-malate degradation II: 1, 1
- L-carnitine degradation III: 1, 1
- fermentation to 2-methylbutanoate: 1, 1
- UDP-N-acetyl-alpha-D-galactosaminuronate biosynthesis: 1, 1
- UDP-2,3-diacetamido-2,3-dideoxy-alpha-D-mannuronate biosynthesis: 1, 1
- glycerol-3-phosphate to fumarate electron transfer: 1, 4
- hydrogen to fumarate electron transfer: 1, 4
- nitrate reduction IX (dissimilatory): 1, 2
- nitrate reduction III (dissimilatory): 1, 2
- glycerol-3-phosphate shuttle: 1, 1
- penicillin G and penicillin V biosynthesis: 1, 1
- phenylacetate degradation II (anaerobic): 1, 1
- L-phenylalanine degradation IV (mammalian, via side chain): 1, 1
- NADH to hydrogen peroxide electron transfer: 1, 1
- NADH to trimethylamine N-oxide electron transfer: 1, 1
- NADH to dimethyl sulfoxide electron transfer: 1, 1
- nitrate reduction I (denitrification): 1, 1
- nitrate reduction VII (denitrification): 1, 1
- pyruvate to cytochrome bd oxidase electron transfer: 1, 3
- gentisate degradation I: 1, 1
- 5-nitroanthranilate degradation: 1, 1
- indolmycin biosynthesis: 1, 2
- indole-3-acetate biosynthesis I: 1, 2
- glucose degradation (oxidative): 1, 1
- L-ascorbate biosynthesis VI (engineered pathway): 1, 1
- roseoflavin biosynthesis: 1, 1
- oleandomycin activation/inactivation: 1, 4
- glyphosate degradation II: 1, 1
- glyphosate degradation I: 1, 1
- D-xylose degradation I: 1, 1
- D-arabitol degradation: 1, 1
- xanthine and xanthosine salvage: 1, 1
- benzoyl-CoA degradation III (anaerobic): 1, 1
- L-lysine degradation III: 1, 2
- allantoin degradation to ureidoglycolate II (ammonia producing): 1, 1
- allantoin degradation to glyoxylate II: 1, 1
- heme b biosynthesis IV (Gram-positive bacteria): 1, 1
- allantoin degradation to glyoxylate III: 1, 1
- allantoin degradation to glyoxylate I: 1, 1
- urea degradation II: 1, 3
- 6-gingerol analog biosynthesis (engineered): 1, 1
- octane oxidation: 1, 1
- pyrimidine nucleobases salvage I: 1, 1
- teichuronic acid biosynthesis (B. subtilis 168): 1, 2
- UDP-alpha-D-glucuronate biosynthesis (from UDP-glucose): 1, 2
- poly(3-O-beta-D-glucopyranosyl-N-acetylgalactosamine 1-phosphate) wall teichoic acid biosynthesis: 1, 1
- poly(ribitol phosphate) wall teichoic acid biosynthesis II (S. aureus): 1, 1
- poly(glycerol phosphate) wall teichoic acid biosynthesis: 1, 1
- 3-methylthiopropanoate biosynthesis: 1, 1
- rosmarinic acid biosynthesis I: 1, 1
- L-tyrosine degradation V (Stickland reaction): 1, 1
- 4-hydroxybenzoate biosynthesis I (eukaryotes): 1, 1
- (S)-reticuline biosynthesis I: 1, 1
- atromentin biosynthesis: 1, 1
- L-tyrosine degradation IV (to 4-methylphenol): 1, 1
- L-tyrosine degradation III: 1, 1
- 4-hydroxyphenylpyruvate biosynthesis: 1, 1
- L-tyrosine degradation II: 1, 1
- propane degradation II: 1, 3
- propane degradation I: 1, 3
- rhizobactin 1021 biosynthesis: 1, 1
- baumannoferrin biosynthesis: 1, 1
- pyoverdine I biosynthesis: 1, 1
- 2,5-xylenol and 3,5-xylenol degradation: 1, 1
- rutin degradation: 1, 1
- sucrose degradation V (sucrose alpha-glucosidase): 1, 1
- (S)-propane-1,2-diol degradation: 1, 1
- photosynthesis light reactions: 1, 1
- PRPP biosynthesis: 1, 1
- L-threonine biosynthesis: 1, 1
- glycine biosynthesis IV: 1, 1
- thiosulfate disproportionation IV (rhodanese): 1, 1
- acyl-CoA hydrolysis: 1, 1
- thiamine diphosphate biosynthesis IV (eukaryotes): 1, 2
- thiamine salvage I: 1, 1
- thiamine diphosphate biosynthesis I (E. coli): 1, 1
- thiamine diphosphate biosynthesis II (Bacillus): 1, 1
- L-phenylalanine biosynthesis III (cytosolic, plants): 1, 1
- p-HBAD biosynthesis: 1, 1
- dimycocerosyl triglycosyl phenolphthiocerol biosynthesis: 1, 1
- galactitol degradation: 1, 1
- lactose and galactose degradation I: 1, 1
- ethylene biosynthesis III (microbes): 1, 2
- glycogen biosynthesis III (from alpha-maltose 1-phosphate): 1, 2
- D-galactose degradation I (Leloir pathway): 1, 2
- D-galactose degradation V (Leloir pathway): 1, 2
- glycogen degradation II: 1, 2
- starch degradation III: 1, 2
- starch degradation V: 1, 2
- glycogen biosynthesis I (from ADP-D-Glucose): 1, 2
- dissimilatory sulfate reduction II (to thiosulfate): 1, 4
- dissimilatory sulfate reduction I (to hydrogen sufide)): 1, 4
- assimilatory sulfate reduction III: 1, 4
- sulfate activation for sulfonation: 1, 4
- sulfite oxidation III: 1, 4
- N-methylpyrrolidone degradation: 1, 1
- pyruvate fermentation to acetate VI: 1, 2
- sulfolactate degradation II: 1, 1
- sulfoacetaldehyde degradation I: 1, 1
- D-sorbitol biosynthesis I: 1, 2
- sucrose biosynthesis III: 1, 2
- spermidine biosynthesis I: 1, 1
- spermine and spermidine degradation I: 1, 1
- CO2 fixation into oxaloacetate (anaplerotic): 1, 1
- pentachlorophenol degradation: 1, 1
- D-cycloserine biosynthesis: 1, 1
- seleno-amino acid biosynthesis (plants): 1, 1
- L-citrulline degradation: 1, 1
- creatinine degradation I: 1, 4
- creatinine degradation II: 1, 4
- 2'-deoxymugineic acid phytosiderophore biosynthesis: 1, 1
- S-adenosyl-L-methionine biosynthesis: 1, 1
- ethylene biosynthesis I (plants): 1, 1
- L-methionine degradation I (to L-homocysteine): 1, 1
- aliphatic glucosinolate biosynthesis, side chain elongation cycle: 1, 1
- NAD salvage pathway V (PNC V cycle): 1, 1
- NAD salvage pathway I (PNC VI cycle): 1, 1
- Kdo8N transfer to lipid IVA: 1, 1
- myo-inositol degradation II: 1, 1
- myo-, chiro- and scyllo-inositol degradation: 1, 1
- S-methyl-L-methionine cycle: 1, 2
- kanosamine biosynthesis II: 1, 1
- S-methyl-5'-thioadenosine degradation IV: 1, 1
- ferrichrome A biosynthesis: 1, 1
- 3-hydroxy-L-homotyrosine biosynthesis: 1, 2
- mannitol biosynthesis: 1, 1
- D-mannose degradation: 1, 1
- mannitol degradation II: 1, 1
- L-arabinose degradation IV: 1, 1
- L-aspartate degradation II: 1, 1
- L-lysine degradation I: 1, 1
- lupanine biosynthesis: 1, 1
- aminopropylcadaverine biosynthesis: 1, 1